One subsystem of AGORA 1.03 Staphylococcus arlettae CVD059, a genome-scale metabolic model of Staphylococcus arlettae CVD059: 12 reactions and 15 genes.

reaction | equation | compartment | EC | gene rule | PMID
L-Arogenate hydro-lyase | L-Arogenate + H+ => CO2 + H2O + L-phenylalanine | cytosol | 4.2.1.51, 4.2.1.91 | g.25560.CDS.1845 | -
Phenylalanine Transaminase | 2-Oxoglutarate + L-phenylalanine <=> L-glutamate(1-) + keto-phenylpyruvate | cytosol | 2.6.1.1, 2.6.1.5, 2.6.1.57 | 1212545.3.peg.102 or 1212545.3.peg.1259 | -
3-deoxy-D-arabino-heptulosonate 7-phosphate synthetase | D-Erythrose 4-phosphate + H2O + Phosphoenolpyruvate => 2-Dehydro-3-deoxy-D-arabino-heptonate 7-phosphate + phosphate | cytosol | 2.5.1.54 | g.25560.CDS.1540 and unknown genes | -
3-dehydroquinate synthase | 2-Dehydro-3-deoxy-D-arabino-heptonate 7-phosphate => 3-Dehydroquinate + phosphate | cytosol | 4.2.3.4 | g.25560.CDS.2291 | -
3-dehydroquinate dehydratase, irreversible | 3-Dehydroquinate => 3-Dehydroshikimate + H2O | cytosol | 4.2.1.10 | g.25560.CDS.1876 | -
shikimate dehydrogenase | 3-Dehydroshikimate + H+ + NADPH <=> NADP+ + Shikimate | cytosol | 1.1.1.25, 1.1.1.282 | g.25560.CDS.1926 | -
shikimate kinase | ATP + Shikimate => ADP + H+ + Shikimate 5-phosphate | cytosol | 2.7.1.71 | 1212545.3.peg.997 | -
3-phosphoshikimate 1-carboxyvinyltransferase | Phosphoenolpyruvate + Shikimate 5-phosphate <=> 5-O-(1-Carboxyvinyl)-3-phosphoshikimate + phosphate | cytosol | 2.5.1.19 | 1212545.3.peg.2494 | -
chorismate synthase | 5-O-(1-Carboxyvinyl)-3-phosphoshikimate => chorismate + phosphate | cytosol | 4.2.3.5 | 1212545.3.peg.2496 | -
chorismate mutase | chorismate => Prephenate | cytosol | 5.4.99.5 | 1212545.3.peg.1454 | -
L-arogenate:2-oxoglutarate aminotransferase | L-Arogenate + Oxaloacetate <=> L-aspartate(1-) + Prephenate | cytosol | - | 1212545.3.peg.102 or 1212545.3.peg.1259 or 1212545.3.peg.352 or 1212545.3.peg.760 or 1212545.3.peg.858 | -
prephenate dehydratase | H+ + Prephenate => CO2 + H2O + keto-phenylpyruvate | cytosol | 4.2.1.51, 4.2.1.91 | 1212545.3.peg.371 | -

Genes: g.25560.CDS.1845, 1212545.3.peg.1454, 1212545.3.peg.2496, g.25560.CDS.1540, g.25560.CDS.2291, g.25560.CDS.1876, 1212545.3.peg.102, 1212545.3.peg.1259, 1212545.3.peg.352, 1212545.3.peg.760, 1212545.3.peg.858, 1212545.3.peg.371, 1212545.3.peg.2494, g.25560.CDS.1926, 1212545.3.peg.997

Subsystem: Phenylalanine metabolism